Fructose and mannose metabolism in Nostoc azollae 0708
Subsystem of EMBL GEMs Nostoc azollae 0708, a genome-scale metabolic model of Nostoc azollae 0708. It holds 3 reactions and 5 genes.
The model file names no subsystems; reactions are grouped by the subsystem or pathway that their identifiers have in BiGG, VMH, KEGG or MetaCyc, so a group may be only a fragment of its pathway.

1. D Fructose 1 phosphate D glyceraldehyde 3 phosphate lyase, EC 4.1.2.13
   D-Fructose 1-phosphate ⇌ Dihydroxyacetone phosphate + D-Glyceraldehyde  (cytosol)
   Genes: WP_013192856.1

2. Mannose 1 phosphate guanylyltransferase, EC 2.7.7.13
   GTP + H+ + D-Mannose 1-phosphate → GDP-D-mannose + Diphosphate  (cytosol)
   Genes: WP_013190967.1 or WP_013191104.1

3. D sorbitol dehydrogenase  D fructose producing, EC 1.1.1.15
   NAD+ + D-Sorbitol → D-Fructose + H+ + NADH  (cytosol)
   Genes: WP_013190394.1 or WP_013192281.1

Genes: WP_013192856.1, WP_013190967.1, WP_013191104.1, WP_013190394.1, WP_013192281.1